One subsystem of AGORA2 Escherichia coli 95 0083, a genome-scale metabolic model of Escherichia coli 95 0083, version 2.01: 4 reactions and 6 genes.

reaction | equation | compartment | EC | gene rule | PMID
Adenine Phosphoribosyltransferase | Adenine + 5-Phospho-alpha-D-ribose 1-diphosphate -> AMP + Diphosphate | cytosol | 2.4.2.7, 2.4.2.8 | EC950083_RS20920 or WP_001301904.1 | -
Guanine Phosphoribosyltransferase | Guanine + 5-Phospho-alpha-D-ribose 1-diphosphate -> GMP + Diphosphate | cytosol | 2.4.2.22, 2.4.2.7, 2.4.2.8 | EC950083_RS22615 or EC950083_RS21985 | -
Hypoxanthine Phosphoribosyltransferase (Hypoxanthine) | Hypoxanthine + 5-Phospho-alpha-D-ribose 1-diphosphate -> IMP + Diphosphate | cytosol | 2.4.2.8 | EC950083_RS22615 | -
uracil phosphoribosyltransferase | 5-Phospho-alpha-D-ribose 1-diphosphate + uracil -> Diphosphate + UMP | cytosol | 2.4.2.9 | unknown gene and (EC950083_RS09730 or WP_001295473.1) | -

Genes: EC950083_RS20920, WP_001301904.1, EC950083_RS22615, EC950083_RS21985, EC950083_RS09730, WP_001295473.1

Subsystem: Nucleotide salvage pathway